1522315.4 (emmamglass/ProbioticsAndWomensHealth): One carbon pool by folate
Organism: Numidum massiliense
15 reactions and 13 genes.
The model file names no subsystems; reactions are grouped by the subsystem or pathway that their identifiers have in BiGG, VMH, KEGG or MetaCyc, so a group may be only a fragment of its pathway.
Gene identifiers with a prefix, such as ntr:B0W44_13025, appear to be sequence matches in KEGG and can belong to other species.

- 5-Formyltetrahydrofolate + H+ → H2O + 5-10-Methenyltetrahydrofolate in the cytosol. RXN-6321 (EC 2.1.2.10), encoded by ntr:B0W44_13025.
- 10-Formyltetrahydrofolate + H+ ⇌ 5-10-Methenyltetrahydrofolate + H2O in the cytosol. Methenyltetrahydrofolate Cyclohydrolase (EC 3.5.4.9), encoded by ntr:B0W44_13335.
- NADPH + 5-10-Methenyltetrahydrofolate ⇌ 5-10-Methylenetetrahydrofolate + NADP in the cytosol. Methylenetetrahydrofolate Dehydrogenase (Nadp+) (EC 1.5.1.5), encoded by ntr:B0W44_13335.
- NADH + H+ + 5-10-Methylenetetrahydrofolate ⇌ 5-Methyltetrahydrofolate + NAD in the cytosol. 5-Methyltetrahydrofolate:Nad+ Oxidoreductase (EC 1.5.1.20), encoded by vrm:44547418_01908 or kyr:CVV65_04560.
- NADPH + H+ + 5-10-Methylenetetrahydrofolate ⇌ NADP + 5-Methyltetrahydrofolate in the cytosol. 5,10-methylenetetrahydrofolate reductase (FADH)-(NADP) (EC 1.5.1.20), encoded by vrm:44547418_01908 or kyr:CVV65_04560.
- N-Formyl-GAR + 2 H+ + Tetrahydrofolate ⇌ GAR + H2O + 5-10-Methenyltetrahydrofolate in the cytosol. N2-Formyl-N1-(5-phospho-D-ribosyl)glycinamide formyltransferase (EC 2.1.2.2), encoded by ntr:B0W44_01925.
- ATP + 5-Formyltetrahydrofolate → ADP + Phosphate + 5-10-Methenyltetrahydrofolate in the cytosol. 5-Formyltetrahydrofolate Cyclo-Ligase (EC 6.3.3.2), encoded by ntr:B0W44_01775 or keb:GXN75_09755 or lpil:LIP_0154 or thef:E1B22_06155.
- L-Methionyl-tRNA + 10-Formyltetrahydrofolate ⇌ N-Formylmethionyl-tRNA + H+ + Tetrahydrofolate in the cytosol. 10-Formyltetrahydrofolate:L-methionyl-tRNA N-formyltransferase (EC 2.1.2.9), encoded by tmr:Tmar_0918 or ntr:B0W44_06935.
- Folate + 2 NADPH + 2 H+ ⇌ 2 NADP + Tetrahydrofolate in the cytosol. 5,6,7,8-Tetrahydrofolate:Nadp+ Oxidoreductase (EC 1.5.1.3), encoded by bcy:Bcer98_1640.
- NADP + Tetrahydrofolate ⇌ NADPH + H+ + Dihydrofolate in the cytosol. 5,6,7,8-tetrahydrofolate:NADP+ oxidoreductase (EC 1.5.1.3), encoded by bcy:Bcer98_1640.
- NAD + Dihydrofolate ⇌ NADH + H+ + Folate in the cytosol. Dihydrofolate:NAD+ oxidoreductase (EC 1.5.1.3), encoded by bcy:Bcer98_1640.
- 2 NAD + Tetrahydrofolate ⇌ 2 NADH + 2 H+ + Folate in the cytosol. 5,6,7,8-Tetrahydrofolate:NAD+ oxidoreductase (EC 1.5.1.3), encoded by bcy:Bcer98_1640.
- NADP + Dihydrofolate ⇌ NADPH + H+ + Folate in the cytosol. Dihydrofolate:NADP+ oxidoreductase (EC 1.5.1.3), encoded by bcy:Bcer98_1640.
- NADH + H+ + Dihydrofolate ⇌ NAD + Tetrahydrofolate in the cytosol. 5,6,7,8-Tetrahydrofolate:NAD+ oxidoreductase (EC 1.5.1.3), encoded by bcy:Bcer98_1640.
- ATP + Formate + Tetrahydrofolate ⇌ ADP + Phosphate + 10-Formyltetrahydrofolate in the cytosol. Formate--Tetrahydrofolate Ligase (EC 6.3.4.3), encoded by bmyc:DJ92_4697.